One subsystem of Path2Models BMID000000142141, a genome-scale metabolic model of Klebsiella pneumoniae subsp. pneumoniae 1084: 1 reaction and 1 gene.
The model assigns no subsystems; reactions are grouped by the KEGG pathway of their KEGG reaction, so a group may be only a fragment of its pathway. Arrows are two-way because the pipeline did not curate directions.

1. (1S,2R)-1-C-(indol-3-yl)glycerol 3-phosphate D-glyceraldehyde-3-phosphate-lyase, EC 4.1.2.8, 4.2.1.20
   indole + D-glyceraldehyde 3-phosphate <-> (1S,2R)-1-C-(indol-3-yl)glycerol 3-phosphate(2-)  (intracellular)
   Genes: A79E_2927

Subsystem: Benzoxazinoid biosynthesis